Pathway: Lysine degradation - Sinorhizobium meliloti AK83
KEGG pathway smk00310
Organism: Sinorhizobium meliloti AK83 (Prokaryotes > Bacteria > Alphaproteobacteria > Sinorhizobium)
Genes are placed on KEGG's reference pathway by orthology. The organism may not use every step.
Class: Metabolism > Amino acid metabolism

Reactions:
5-Oxopentanoate <=> Glutarate. 5-Oxopentanoate + NAD+ + H2O <=> Glutarate + NADH + H+ (R02401, EC 1.2.1.20). Catalysed by succinate-semialdehyde dehydrogenase / glutarate-semialdehyde dehydrogenase: Sinme_3346, Sinme_3800, Sinme_4853, Sinme_5355, Sinme_6365.
(S)-2-Hydroxyglutarate => 2-Oxoglutarate. (S)-2-Hydroxyglutarate + Quinone <=> 2-Oxoglutarate + Hydroquinone (R12217, EC 1.1.5.13). Catalysed by (S)-2-hydroxyglutarate dehydrogenase: Sinme_4066.
Glutarate => Glutaryl-CoA. Glutarate + Succinyl-CoA <=> Glutaryl-CoA + Succinate (R13035, EC 2.8.3.-). Catalysed by glutaryl-CoA transferase: Sinme_4856.
Glutaryl-CoA => Crotonoyl-CoA. Glutaryl-CoA + Electron-transferring flavoprotein <=> Crotonoyl-CoA + Reduced electron-transferring flavoprotein + CO2 (R02488, EC 1.3.8.6). Catalysed by glutaryl-CoA dehydrogenase: Sinme_4857.
Crotonoyl-CoA => (S)-3-Hydroxybutanoyl-CoA. (S)-3-Hydroxybutanoyl-CoA <=> Crotonoyl-CoA + H2O (R03026, EC 4.2.1.17). Catalysed by enoyl-CoA hydratase: Sinme_3697; 3-hydroxyacyl-CoA dehydrogenase / enoyl-CoA hydratase / 3-hydroxybutyryl-CoA epimerase: Sinme_0176.
(S)-3-Hydroxybutanoyl-CoA <=> Acetoacetyl-CoA. (S)-3-Hydroxybutanoyl-CoA + NAD+ <=> Acetoacetyl-CoA + NADH + H+ (R01975, EC 1.1.1.35). Catalysed by 3-hydroxyacyl-CoA dehydrogenase / enoyl-CoA hydratase / 3-hydroxybutyryl-CoA epimerase: Sinme_0176.
Acetoacetyl-CoA => Acetyl-CoA. 2 Acetyl-CoA <=> CoA + Acetoacetyl-CoA (R00238, EC 2.3.1.9). Catalysed by acetyl-CoA C-acetyltransferase: Sinme_0177, Sinme_0593, Sinme_1596, Sinme_3259, Sinme_5985.
D-Lysine <=> 6-Amino-2-oxohexanoate (R13034). Catalysed by D-lysine oxidase: Sinme_0447.
Delta1-Piperideine-2-carboxylate => L-Pipecolate. L-Pipecolate + NADP+ <=> Delta1-Piperideine-2-carboxylate + NADPH + H+ (R02203, EC 1.5.1.21). Catalysed by delta1-piperideine-2-carboxylate reductase: Sinme_3912.
L-Pipecolate => (S)-2,3,4,5-Tetrahydropyridine-2-carboxylate. (S)-2,3,4,5-Tetrahydropyridine-2-carboxylate <=> L-Pipecolate (R08414). Catalysed by L-pipecolate oxidase: Sinme_2189.
L-2-Aminoadipate 6-semialdehyde <=> L-2-Aminoadipate (R13037). Catalysed by L-aminoadipate-semialdehyde dehydrogenase: Sinme_3282.
2-Oxoadipate => (R)-2-Hydroxyglutarate. 2-Oxoadipate + Oxygen <=> (R)-2-Hydroxyglutarate + CO2 (R13011, EC 1.13.11.93). Catalysed by 2-oxoadipate dioxygenase/decarboxylase: Sinme_3280.
[Dihydrolipoyllysine-residue succinyltransferase] S-glutaryldihydrolipoyllysine => Glutaryl-CoA. Glutaryl-CoA + Enzyme N6-(dihydrolipoyl)lysine <=> CoA + [Dihydrolipoyllysine-residue succinyltransferase] S-glutaryldihydrolipoyllysine (R02571, EC 2.3.1.61). Catalysed by 2-oxoglutarate dehydrogenase E2 component (dihydrolipoamide succinyltransferase): Sinme_3105, Sinme_4151.
Enzyme N6-(dihydrolipoyl)lysine => Enzyme N6-(lipoyl)lysine. Enzyme N6-(dihydrolipoyl)lysine + NAD+ <=> Enzyme N6-(lipoyl)lysine + NADH + H+ (R07618, EC 1.8.1.4). Catalysed by dihydrolipoyl dehydrogenase: Sinme_1251, Sinme_2991, Sinme_3101.
5-Aminopentanal => 5-Aminopentanoate. 5-Aminopentanal + NAD+ + H2O <=> 5-Aminopentanoate + NADH + H+ (R12215, EC 1.2.1.19). Catalysed by aminobutyraldehyde dehydrogenase: Sinme_2248.
L-Lysine <=> (3S)-3,6-Diaminohexanoate (R00461, EC 5.4.3.2). Catalysed by lysine 2,3-aminomutase: Sinme_3605, Sinme_6425.
D-Lysine <=> 6-Amino-2-oxohexanoate. D-Lysine + 2-Oxo acid <=> 6-Amino-2-oxohexanoate + D-Amino acid (R02851, EC 2.6.1.21). Catalysed by D-alanine transaminase: Sinme_1264, Sinme_5456.
4-Trimethylammoniobutanal => 4-Trimethylammoniobutanoate. 4-Trimethylammoniobutanal + NAD+ + H2O <=> 4-Trimethylammoniobutanoate + NADH + H+ (R03283, EC 1.2.1.3). Catalysed by aldehyde dehydrogenase (NAD+): Sinme_2553, Sinme_4900, Sinme_5516, Sinme_6222.
